One subsystem of Pseudomonas_E_sp_S8_bc07_testmultiplegenomes (TheMEMOLab/SalmonMicrobialGenomeAtlas_SMGA), a genome-scale metabolic model of an organism or community that the file does not name: 8 reactions and 9 genes.
The model file names no subsystems; reactions are grouped by the subsystem or pathway that their identifiers have in BiGG, VMH, KEGG or MetaCyc, so a group may be only a fragment of its pathway.

- O2 + NADPH + L-Lysine → H2O + NADP+ + N6-Hydroxy-L-lysine in the cytosol. L lysine NADPH oxygen oxidoreductase 6 hydroxylating (EC 1.14.13.59), encoded by Pseudomonas_E_sp._S8_bc07__testmultiplegenomes.RAST.CDS.2290.
- Acetyl-CoA + N6-Hydroxy-L-lysine → CoA + N6-Acetyl-N6-hydroxylysine in the cytosol. Acetyl CoA N6 hydroxy L lysine 6 acetyltransferase (EC 2.3.1.102), encoded by Pseudomonas_E_sp._S8_bc07__testmultiplegenomes.RAST.CDS.6731.
- O2 + L-Lysine → H2O + CO2 + 5-Aminopentanamide in the cytosol. L Lysine oxygen 2 oxidoreductase decarboxylating (EC 1.13.12.2), encoded by Pseudomonas_E_sp._S8_bc07__testmultiplegenomes.RAST.CDS.5149 or Pseudomonas_E_sp._S8_bc07__testmultiplegenomes.RAST.CDS.5150.
- H2O + 5-Aminopentanamide → Ammonium + 5-Aminopentanoate in the cytosol. 5 Aminopentanamide amidohydrolase (EC 3.5.1.30), encoded by Pseudomonas_E_sp._S8_bc07__testmultiplegenomes.RAST.CDS.5148.
- 2-Oxoglutarate + 5-Aminopentanoate ⇌ L-Glutamate + 5-Oxopentanoate in the cytosol. 5 Aminopentanoate 2 oxoglutarate aminotransferase (EC 2.6.1.48), encoded by Pseudomonas_E_sp._S8_bc07__testmultiplegenomes.RAST.CDS.4253.
- H+ + L-Lysine → CO2 + 1,5-Diaminopentane in the cytosol. L lysine carboxy lyase cadaverine forming (EC 4.1.1.18), encoded by Pseudomonas_E_sp._S8_bc07__testmultiplegenomes.RAST.CDS.584 or Pseudomonas_E_sp._S8_bc07__testmultiplegenomes.RAST.CDS.585.
- O2 + L-pipecolic acid; piperidine-2-carboxylic acid → H+ + Hydrogen peroxide + 2,3,4,5-Tetrahydropyridine-2-carboxylate in the cytosol. L Pipecolate oxygen 1 6 oxidoreductase (EC 1.5.3.7), encoded by Pseudomonas_E_sp._S8_bc07__testmultiplegenomes.RAST.CDS.3828.
- 6-Amino-2-oxohexanoate → H2O + H+ + Delta1-Piperideine-2-carboxylate in the cytosol. R04175, encoded by unknown gene.

Genes: Pseudomonas_E_sp._S8_bc07__testmultiplegenomes.RAST.CDS.2290, Pseudomonas_E_sp._S8_bc07__testmultiplegenomes.RAST.CDS.5149, Pseudomonas_E_sp._S8_bc07__testmultiplegenomes.RAST.CDS.5150, Pseudomonas_E_sp._S8_bc07__testmultiplegenomes.RAST.CDS.584, Pseudomonas_E_sp._S8_bc07__testmultiplegenomes.RAST.CDS.585, Pseudomonas_E_sp._S8_bc07__testmultiplegenomes.RAST.CDS.3828, Pseudomonas_E_sp._S8_bc07__testmultiplegenomes.RAST.CDS.5148, Pseudomonas_E_sp._S8_bc07__testmultiplegenomes.RAST.CDS.4253, Pseudomonas_E_sp._S8_bc07__testmultiplegenomes.RAST.CDS.6731

Subsystem: Lysine degradation